Transport in an organism or community that the file does not name
Subsystem of iTpar (maureencarey/paradigm), a genome-scale metabolic model of an organism or community that the file does not name. It holds 40 reactions.
The model file names no subsystems; reactions are grouped by the subsystem or pathway that their identifiers have in BiGG, VMH, KEGG or MetaCyc, so a group may be only a fragment of its pathway.

1. D galactose transport in via proton symport
   D-Galactose [extracellular] + H+ [extracellular] → D-Galactose [cytoplasm] + H+ [cytoplasm]

2. Copper export via ATPase, EC 3.6.3.4
   ATP [cytoplasm] + Copper [cytoplasm] + H2O [cytoplasm] → ADP [cytoplasm] + Copper [extracellular] + H+ [cytoplasm] + Phosphate [cytoplasm]

3. Iron (III) transport via ABC system, EC 3.6.3.30
   ATP [cytoplasm] + Iron (Fe3+) [extracellular] + H2O [cytoplasm] → ADP [cytoplasm] + Iron (Fe3+) [cytoplasm] + H+ [cytoplasm] + Phosphate [cytoplasm]

4. Na+/K+ Exchanging ATPase, EC 3.6.3.9
   ATP [cytoplasm] + H2O [cytoplasm] + Potassium [extracellular] + Sodium [cytoplasm] → ADP [cytoplasm] + H+ [cytoplasm] + Potassium [cytoplasm] + Sodium [extracellular] + Phosphate [cytoplasm]

5. Inositol transport in via ABC transport
   ATP [cytoplasm] + H2O [cytoplasm] + Myo-Inositol [extracellular] → ADP [cytoplasm] + H+ [cytoplasm] + Myo-Inositol [cytoplasm] + Phosphate [cytoplasm]

6. Calcium efflux  via ABC system, EC 3.6.3.8
   ATP [cytoplasm] + Calcium [cytoplasm] + H2O [cytoplasm] → ADP [cytoplasm] + Calcium [extracellular] + H+ [cytoplasm] + Phosphate [cytoplasm]

7. Cobalamin uptake in via ABC transport
   ATP [cytoplasm] + Cob II alamin [extracellular] + H2O [cytoplasm] → ADP [cytoplasm] + Cob II alamin [cytoplasm] + H+ [cytoplasm] + Phosphate [cytoplasm]

8. Ferrichrome transport via ABC system
   ATP [cytoplasm] + Ferrichrome C24H38FeN9O11 [extracellular] + H2O [cytoplasm] → ADP [cytoplasm] + Ferrichrome C24H38FeN9O11 [cytoplasm] + H+ [cytoplasm] + Phosphate [cytoplasm]

9. L-proline transport via ABC system
   ATP [cytoplasm] + H2O [cytoplasm] + L-Proline [extracellular] → ADP [cytoplasm] + H+ [cytoplasm] + Phosphate [cytoplasm] + L-Proline [cytoplasm]

10. Zinc transport via ABC system, EC 3.6.3.5
   ATP [cytoplasm] + H2O [cytoplasm] + Zinc [extracellular] → ADP [cytoplasm] + H+ [cytoplasm] + Phosphate [cytoplasm] + Zinc [cytoplasm]

11. Iron  III  dicitrate transport via ABC system
   ATP [cytoplasm] + 2 Citrate [extracellular] + Iron (Fe3+) [extracellular] + H2O [cytoplasm] → ADP [cytoplasm] + 2 Citrate [cytoplasm] + Iron (Fe3+) [cytoplasm] + H+ [cytoplasm] + Phosphate [cytoplasm]

12. Iron (II) transport via ABC system
   ATP [cytoplasm] + Fe2+ [extracellular] + H2O [cytoplasm] → ADP [cytoplasm] + Fe2+ [cytoplasm] + H+ [cytoplasm] + Phosphate [cytoplasm]

13. Glycine betaine transport via ABC system
   ATP [cytoplasm] + Glycine betaine [extracellular] + H2O [cytoplasm] → ADP [cytoplasm] + Glycine betaine [cytoplasm] + H+ [cytoplasm] + Phosphate [cytoplasm]

14. Magnesium transport via ABC system, EC 3.6.3.2
   ATP [cytoplasm] + H2O [cytoplasm] + Magnesium [extracellular] → ADP [cytoplasm] + H+ [cytoplasm] + Magnesium [cytoplasm] + Phosphate [cytoplasm]

15. Manganese transport via ABC system, EC 3.6.3.35
   ATP [cytoplasm] + H2O [cytoplasm] + Manganese [extracellular] → ADP [cytoplasm] + H+ [cytoplasm] + Manganese [cytoplasm] + Phosphate [cytoplasm]

16. H+-exporting ATPase, EC 3.6.3.6
   ATP [cytoplasm] + H2O [cytoplasm] + H+ [cytoplasm] → ADP [cytoplasm] + 2 H+ [extracellular] + Phosphate [cytoplasm]

17. Cobalt transport via ABC system
   ATP [cytoplasm] + Co2+ [extracellular] + H2O [cytoplasm] → ADP [cytoplasm] + Co2+ [cytoplasm] + H+ [cytoplasm] + Phosphate [cytoplasm]

18. Pyrophosphate energized proton pump, EC 3.6.1.1
   H2O [cytoplasm] + Diphosphate [cytoplasm] → H+ [extracellular] + 2 Phosphate [cytoplasm]

19. L-isoleucine transport via ABC system
   ATP [cytoplasm] + H2O [cytoplasm] + L-Isoleucine [extracellular] → ADP [cytoplasm] + H+ [cytoplasm] + L-Isoleucine [cytoplasm] + Phosphate [cytoplasm]

20. L-leucine transport via ABC system
   ATP [cytoplasm] + H2O [cytoplasm] + L-Leucine [extracellular] → ADP [cytoplasm] + H+ [cytoplasm] + L-Leucine [cytoplasm] + Phosphate [cytoplasm]

21. L-cysteine transport via ABC system, EC 3.6.3.21
   ATP [cytoplasm] + L-Cysteine [extracellular] + H2O [cytoplasm] → ADP [cytoplasm] + L-Cysteine [cytoplasm] + H+ [cytoplasm] + Phosphate [cytoplasm]

22. COAt
   CoA [extracellular] → CoA [cytoplasm]

23. Putrescine transport via ABC system, EC 3.6.3.31
   ATP [cytoplasm] + H2O [cytoplasm] + Putrescine [extracellular] → ADP [cytoplasm] + H+ [cytoplasm] + Phosphate [cytoplasm] + Putrescine [cytoplasm]

24. Phosphate transport in/out via three Na+ symporter
   3 Sodium [extracellular] + Phosphate [extracellular] → 3 Sodium [cytoplasm] + Phosphate [cytoplasm]

25. Heme transport via ABC system, EC 3.6.3.41
   ATP [cytoplasm] + H2O [cytoplasm] + Protoheme C34H30FeN4O4 [extracellular] → ADP [cytoplasm] + H+ [cytoplasm] + Protoheme C34H30FeN4O4 [cytoplasm] + Phosphate [cytoplasm]

26. L-alanine transport via ABC system
   L-Alanine [extracellular] + ATP [cytoplasm] + H2O [cytoplasm] → ADP [cytoplasm] + L-Alanine [cytoplasm] + H+ [cytoplasm] + Phosphate [cytoplasm]

27. L-valine transport via ABC system
   ATP [cytoplasm] + H2O [cytoplasm] + L-Valine [extracellular] → ADP [cytoplasm] + H+ [cytoplasm] + Phosphate [cytoplasm] + L-Valine [cytoplasm]

28. ATP synthase three protons for one ATP
   ADP [cytoplasm] + 3 H+ [extracellular] + Phosphate [cytoplasm] → ATP [cytoplasm] + H2O [cytoplasm] + 2 H+ [cytoplasm]

29. Nickel transport via ABC system, EC 3.6.3.24
   ATP [cytoplasm] + H2O [cytoplasm] + Nickel [extracellular] → ADP [cytoplasm] + H+ [cytoplasm] + Nickel [cytoplasm] + Phosphate [cytoplasm]

30. L-arabinose transport via ABC system, EC 3.6.3.17
   L-Arabinose [extracellular] + ATP [cytoplasm] + H2O [cytoplasm] → ADP [cytoplasm] + L-Arabinose [cytoplasm] + H+ [cytoplasm] + Phosphate [cytoplasm]

31. Chitobiose transport via PTS
   Chitobiose [extracellular] + Phosphoenolpyruvate [cytoplasm] → Chitobiose-6-phosphate [cytoplasm] + Pyruvate [cytoplasm]

32. Protein_t
   protein [cytoplasm] → protein [extracellular]

33. Acetoin transport via ABC system
   R Acetoin [extracellular] + ATP [cytoplasm] + H2O [cytoplasm] → R Acetoin [cytoplasm] + ADP [cytoplasm] + H+ [cytoplasm] + Phosphate [cytoplasm]

34. Acetoin efflux  via ABC system
   R Acetoin [cytoplasm] + ATP [cytoplasm] + H2O [cytoplasm] → R Acetoin [extracellular] + ADP [cytoplasm] + H+ [cytoplasm] + Phosphate [cytoplasm]

35. Formate transport in via proton symport
   Formate [extracellular] + H+ [extracellular] → Formate [cytoplasm] + H+ [cytoplasm]

36. Formate transport out via proton antiport
   Formate [cytoplasm] + H+ [extracellular] → Formate [extracellular] + H+ [cytoplasm]

37. Nitrite transport in via proton symport, reversible
   H+ [extracellular] + Nitrite [extracellular] → H+ [cytoplasm] + Nitrite [cytoplasm]

38. Nitrite transport out via proton antiport
   H+ [extracellular] + Nitrite [cytoplasm] → H+ [cytoplasm] + Nitrite [extracellular]

39. D ribose transport out via ABC system
   ATP [cytoplasm] + H2O [cytoplasm] + D-Ribose [cytoplasm] → ADP [cytoplasm] + H+ [cytoplasm] + Phosphate [cytoplasm] + D-Ribose [extracellular]

40. D-ribose transport via ABC system, EC 3.6.3.17
   ATP [cytoplasm] + H2O [cytoplasm] + D-Ribose [extracellular] → ADP [cytoplasm] + H+ [cytoplasm] + Phosphate [cytoplasm] + D-Ribose [cytoplasm]